Energy Production and Conversion in an organism or community that the file does not name
Subsystem of SRR9205599.asm1 (Gibbons-Lab/2021_microbiome_course_data), a genome-scale metabolic model of an organism or community that the file does not name. It holds 8 reactions and 7 genes.
The model file names no subsystems; reactions are grouped by the subsystem or pathway that their identifiers have in BiGG, VMH, KEGG or MetaCyc, so a group may be only a fragment of its pathway.

1. Acetolactate synthase, EC 2.2.1.6
   H+ + Pyruvate + Thiamine diphosphate -> CO2 + Hydroxy ethyl Thiamin diphosphate  (cytosol)
   Genes: k141_39_153

2. FADH2 dehydrogenase (menaquinone 7 as acceptor)
   FADH2 + Menaquinone 7 -> FAD + Menaquinol 7  (cytosol)
   Genes: k141_100_151

3. Isocitrate:NADP+ oxidoreductase (decarboxylating)
   Isocitrate + NADP+ <-> H+ + NADPH + Oxalosuccinate  (cytosol)
   Genes: k141_155_9

4. Oxalosuccinate carboxy-lyase (2-oxoglutarate-forming)
   H+ + Oxalosuccinate -> 2-Oxoglutarate + CO2  (cytosol)
   Genes: k141_155_9

5. Phosphofructokinase (s7p)
   ATP + Sedoheptulose 7-phosphate -> ADP + Sedoheptulose 1,7-bisphosphate + H+  (cytosol)
   Genes: k141_99_1

6. Pyruvate:menaquinone oxidoreductase
   H2O + Menaquinone 7 + Pyruvate -> Acetate + CO2 + Menaquinol 7  (cytosol)
   Genes: k141_1_35

7. Acetyl-CoA synthetase
   Acetate + ATP + CoA -> Acetyl-CoA + AMP + Diphosphate  (cytosol)
   Genes: k141_39_50

8. Succinate dehydrogenase dehydrogenase (menaquinone 8 as acceptor)
   FAD + 2 H+ + Menaquinone 7 + Succinate -> FADH2 + Fumarate + Menaquinol 7  (cytosol)
   Genes: k141_93_128